Pseudomonas_SEED_model (gregmedlock/psy_recon), a genome-scale metabolic model of an organism or community that the file does not name: subsystems with one or two reactions
The model file names no subsystems; reactions are grouped by the subsystem or pathway that their identifiers have in BiGG, VMH, KEGG or MetaCyc, so a group may be only a fragment of its pathway.

Biosynthesis of siderophore group nonribosomal peptides
1. Isochorismate pyruvate-hydrolase, EC 3.3.2.1
   H2O + Isochorismate -> Pyruvate + 2,3-Dihydroxy-2,3-dihydrobenzoate  (cytosol_0)
   Genes: PSPTO_1354 or PSPTO_1356 or PSPTO_1859 or PSPTO_2039

Caprolactam degradation
1. cyclohexane 1 2 dione acylhydrolase decyclizing, EC 3.7.1.11
   H+ + 6-Oxohexanoate <-> H2O + Cyclohexan-1,2-dione  (cytosol_0)
   Genes: PSPTO_3550
2. Cyclohexylamine:oxygen oxidoreductase (deaminating), EC 1.4.3.12
   H2O + O2 + Cyclohexanamine <-> NH3 + H2O2 + Cyclohexanone  (cytosol_0)
   Genes: PSPTO_4225

superpathway of purines degradation in plants
1. Guanosine aminohydrolase, EC 3.5.4.15
   H2O + H+ + Guanosine <-> NH3 + Xanthosine  (cytosol_0)
   Genes: PSPTO_5153

glycerol-3-phosphate to cytochrome bo oxidase electron transfer
1. sn glycerol 3 phosphate ubiquinone 8 oxidoreductase, EC 1.1.5.3, 1.1.99.5
   Glycerol-3-phosphate + Ubiquinone-8 -> Glycerone-phosphate + Ubiquinol-8  (cytosol_0)
   Genes: PSPTO_4170
2. anaerobic glycerol 3 phosphate dehydrogenase, EC 1.1.5.3, 1.1.99.5
   Glycerol-3-phosphate + 2-Demethylmenaquinone 8 -> Glycerone-phosphate + 2-Demethylmenaquinol 8  (cytosol_0)
   Genes: PSPTO_4170

(aminomethyl)phosphonate degradation
1. diphosphate phosphohydrolase, EC 3.6.1.1
   H2O + PPi -> 2 Phosphate + H+  (cytosol_0)
   Genes: PSPTO_4615 or PSPTO_0722

Chlorocyclohexane and chlorobenzene degradation
1. cis 2 Chloro 4 carboxymethylenebut 2 en 1 4 olide cis trans isomerase, EC 5.2.1.10
   cis-2-Chlorodienelactone <-> trans-2-Chlorodienelactone  (cytosol_0)
   Genes: PSPTO_3554

kievitone detoxification
1. Kievitone-hydrate hydro-lyase, EC 4.2.1.95
   Kievitone hydrate <-> H2O + Kievitone  (cytosol_0)
   Genes: PSPTO_3752

Phosphonate and phosphinate metabolism
1. CTP:ethanolamine-phosphate cytidylyltransferase, EC 2.7.7.14
   CTP + Ciliatine <-> PPi + H+ + CMPciliatine  (cytosol_0)
   Genes: PSPTO_4828

anaerobic aromatic compound degradation (Thauera aromatica)
1. rxn03872, EC 3.1.2.-, 3.7.1.21
   H2O + 6-Oxo-2-hydroxycyclohexane-1-carboxyl-CoA <-> H+ + 3-Hydroxypimelyl-CoA  (cytosol_0)
   Genes: PSPTO_1559

2-deoxy-D-glucose 6-phosphate degradation
1. 2-deoxy-D-gluconate 3-dehydrogenase, EC 1.1.1.125
   NAD + 2-Deoxy-D-gluconate <-> NADH + H+ + 3-Dehydro-2-deoxy-D-gluconate  (cytosol_0)
   Genes: PSPTO_1056

pyruvate fermentation to opines
1. N D 1 carboxyethyl beta alanine NAD plus oxidoreductase beta alanine forming, EC 1.5.1.26
   H2O + NAD + beta-Alanopine <-> NADH + Pyruvate + H+ + beta-Alanine  (cytosol_0)
   Genes: PSPTO_0437

Carbon fixation pathways in prokaryotes
1. 3S citryl CoA oxaloacetate lyase acetyl CoA forming, EC 4.1.3.34
   (3S)-Citryl-CoA <-> Acetyl-CoA + Oxaloacetate + H+  (cytosol_0)
   Genes: PSPTO_3829
2. Succinate:(acceptor) oxidoreductase, EC 1.3.99.1
   Fumarate + FADH2 -> FAD + Succinate + H+  (cytosol_0)
   Genes: PSPTO_2195 or PSPTO_2196 or (PSPTO_2198 and PSPTO_2197 and unknown gene)

Flavonoid biosynthesis
1. malonyl-CoA:4-coumaroyl-CoA malonyltransferase (cyclizing, reducing), EC 1.3.1.-, 2.3.1.170, 2.3.1.74
   NADPH + 4 H+ + 3 Malonyl-CoA + 4-Coumaroyl-CoA <-> H2O + NADP + 4 CoA + 3 CO2 + Isoliquiritigenin  (cytosol_0)
   Genes: PSPTO_4307

Cyanoamino acid metabolism
1. (5-Glutamyl)-peptide:amino-acid 5-glutamyltransferase, EC 2.3.2.2
   L-Glutamate + L-3-Cyanoalanine <-> H2O + gamma-Glutamyl-beta-cyanoalanine  (cytosol_0)
   Genes: PSPTO_0787
2. (Z)-phenylacetaldehyde-oxime hydro-lyase, EC 4.99.1.7
   (Z)-Phenylacetaldehyde oxime <-> H2O + Benzyl cyanide  (cytosol_0)
   Genes: PSPTO_0103

Monoterpenoid biosynthesis
1. limonene NADPH oxygen oxidoreductase 6 hydroxylating, EC 1.14.13.80, 1.14.14.53
   NADPH + O2 + H+ + (+)-Limonene <-> H2O + NADP + (+)-trans-Carveol  (cytosol_0)
   Genes: PSPTO_4877

fructan biosynthesis
1. sucrose sucrose 1 beta D fructosyltransferase, EC 2.4.1.99
   2 Sucrose <-> D-Glucose + 1F-beta-D-Fructosylsucrose  (cytosol_0)
   Genes: PSPTO_4921

Steroid hormone biosynthesis
1. 3beta-Hydroxyandrost-5-en-17-one 3-sulfate sulfohydrolase, EC 3.1.6.2
   H2O + Dehydroepiandrosterone sulfate <-> Sulfate + H+ + DHA  (cytosol_0)
   Genes: PSPTO_0165

glycerol degradation I
1. glycerol transport in/out via diffusion reversible
   Glycerol [cytosol_0] <-> Glycerol [extracellular_0]
   Genes: PSPTO_4167

citrate lyase activation
1. ATP 3 dephospho CoA 5 triphosphoribosyltransferase, EC 2.4.2.52, 2.7.8.25
   ATP + Dephospho-CoA <-> Adenine + 2'-(5''-triphosphoribosyl)-3'-dephospho-CoA  (cytosol_0)
   Genes: PSPTO_1130

Sphingolipid metabolism
1. Digalactosylceramide galactohydrolase, EC 3.2.1.22
   H2O + Digalactosylceramide <-> Galactose + Cerebroside  (cytosol_0)
   Genes: PSPTO_0885
2. Acylneuraminyl hydrolase, EC 3.2.1.18
   Neu5Ac + Cerebroside <-> H2O + GM4  (cytosol_0)
   Genes: PSPTO_3170 or PSPTO_3694 or PSPTO_3318

Flavone and flavonol biosynthesis
1. S-adenosyl-L-methionine:myricetin O-methyltransferase, EC 2.1.1.149, 2.1.1.267
   S-Adenosyl-L-methionine + Myricetin <-> S-Adenosyl-homocysteine + H+ + Laricitrin  (cytosol_0)
   Genes: PSPTO_2709
2. S-adenosyl-L-methionine:myricetin O-methyltransferase, EC 2.1.1.149
   S-Adenosyl-L-methionine + Laricitrin <-> S-Adenosyl-homocysteine + H+ + Syringetin  (cytosol_0)
   Genes: PSPTO_2709

superpathway of phospholipid biosynthesis I (bacteria)
1. acyl CoA sn glycerol 3 phosphate 1 O acyltransferase, EC 2.3.1.15
   Glycerol-3-phosphate + strcoa -> CoA + 1-octadecanoyl-sn-glycerol 3-phosphate  (cytosol_0)
   Genes: PSPTO_1520

Clavulanic acid biosynthesis
1. rxn03762, EC 2.5.1.66
   L-Arginine + Glyceraldehyde3-phosphate <-> Phosphate + H+ + L-N2-(2-Carboxyethyl)arginine  (cytosol_0)
   Genes: PSPTO_4441

Polyketide sugar unit biosynthesis
1. 4 6 Dideoxy 4 oxo dTDP D glucose 2 3 hydro lyase dTDP 3 4 dioxo 2 6 dideoxy D glucose forming, EC 4.2.1.-, 4.2.1.159
   dTDP-4-oxo-6-deoxy-D-glucose <-> H2O + dTDP-3,4-dioxo-2,6-dideoxy-D-glucose  (cytosol_0)
   Genes: PSPTO_2944

Aminobenzoate degradation
1. Acylamide aminohydrolase, EC 3.5.1.4
   H2O + Benzamide -> NH3 + Benzoate  (cytosol_0)
   Genes: PSPTO_1441 or PSPTO_0517
2. 4 hydroxybenzoate carboxy lyase phenol forming, EC 4.1.1.61
   H+ + 4-Hydroxybenzoate <-> CO2 + Phenol  (cytosol_0)
   Genes: PSPTO_4955

Bisphenol degradation
1. 2,4'-dihydroxyacetophenone oxidoreductase (C-C-bond-cleaving), EC 1.13.11.41
   O2 + Resacetophenone <-> Formate + 2 H+ + 4-Hydroxybenzoate  (cytosol_0)
   Genes: PSPTO_3051
2. rxn04694, EC 4.2.1.-
   1,2-Bis(4-hydroxyphenyl)-2-propanol <-> H2O + 4,4'-Dihydroxy-alpha-methylstilbene  (cytosol_0)
   Genes: PSPTO_2944

Arachidonic acid metabolism
1. Glutathione: 15-HPETE oxidoreductase, EC 1.11.1.9
   2 GSH + 15(S)-HPETE <-> H2O + Oxidized glutathione + 15(S)-HETE  (cytosol_0)
   Genes: PSPTO_1719 or PSPTO_1781 or PSPTO_1172
2. Glutathione: 5-HPETE oxidoreductase, EC 1.11.1.9
   2 GSH + 5(S)-HPETE <-> H2O + Oxidized glutathione + 5-HETE  (cytosol_0)
   Genes: PSPTO_1172 or PSPTO_1781 or PSPTO_1719

Ether lipid metabolism
1. rxn07261, EC 2.7.8.1
   CMP + 2 H+ + Plasmenylethanolamine <-> CDPethanolamine + 1-Alkenyl-2-acylglycerol  (cytosol_0)
   Genes: PSPTO_4411
2. CDPethanolamine 1 alkyl 2 acylglycerol ethanolaminephosphotransferase, EC 2.7.8.1
   CDPethanolamine + 1-Alkyl-2-acylglycerol <-> CMP + 2 H+ + 1-Alkyl-2-acylglycerophosphoethanolamine  (cytosol_0)
   Genes: PSPTO_4411

Lipoic acid metabolism
1. ATP:lipoate adenylyltransferase, EC 2.7.7.63
   ATP + Lipoate <-> PPi + Lipoyl-AMP  (cytosol_0)
   Genes: PSPTO_0595

Indole alkaloid biosynthesis
1. S Adenosyl L methionine 16 methoxy 2 3 dihydro 3 hydroxytabersonine N methyltransferase, EC 2.1.1.99
   S-Adenosyl-L-methionine + 16-Methoxy-2,3-dihydro-3-hydroxytabersonine <-> S-Adenosyl-homocysteine + H+ + Deacetoxyvindoline  (cytosol_0)
   Genes: PSPTO_0961

D-Arginine and D-ornithine metabolism
1. ornithine racemase, EC 5.1.1.10, 5.1.1.12, 5.1.1.9
   Ornithine <-> D-Ornithine  (cytosol_0)
   Genes: PSPTO_3517
2. arginine racemase, EC 5.1.1.9
   L-Arginine <-> D-Arginine  (cytosol_0)
   Genes: PSPTO_3517

superoxide radicals degradation
1. Superoxide:superoxide oxidoreductase, EC 1.15.1.1
   2 H+ + 2 O2- -> O2 + H2O2  (cytosol_0)
   Genes: PSPTO_4363 or PSPTO_1338 or PSPTO_4459

superpathway of chorismate metabolism
1. GTP 7,8-8,9-dihydrolase, EC 3.5.4.16
   H2O + GTP -> Formate + H+ + 7,8-Dihydroneopterin 3'-triphosphate  (cytosol_0)
   Genes: (PSPTO_1182 or PSPTO_2035) or PSPTO_2578
2. 1,4-dihydroxy-2-naphthoate octaprenyltransferase, EC 2.5.1.74
   Farnesylfarnesylgeraniol + 1-4-Dihydroxy-2-naphthoate -> CO2 + 2-Demethylmenaquinol 8 + PPi  (cytosol_0)
   Genes: unknown gene

choline-O-sulfate degradation
1. Choline sulfate sulfohydrolase, EC 3.1.6.6
   H2O + Choline sulfate -> Sulfate + H+ + Choline  (cytosol_0)
   Genes: PSPTO_0165

TCA cycle VII (acetate-producers)
1. FAD dependent malate dehydrogenase, EC 1.1.5.4, 1.1.99.16
   L-Malate + Ubiquinone-8 -> Oxaloacetate + Ubiquinol-8  (cytosol_0)
   Genes: PSPTO_1136

Polycyclic aromatic hydrocarbon degradation
1. rxn03921, EC 1.2.1.-
   H2O + NAD + 1-Hydroxy-2-naphthaldehyde <-> NADH + 2 H+ + 1-Hydroxy-2-naphthoate  (cytosol_0)
   Genes: PSPTO_4103 or PSPTO_2176
2. 2 formylbenzoate NAD plus oxidoreductase, EC 1.2.1.78
   H2O + NAD + o-Formylbenzoic acid <-> NADH + 2 H+ + Phthalate  (cytosol_0)
   Genes: PSPTO_4103 or PSPTO_2176

rubber biosynthesis
1. Farnesyl diphosphate Isopentenyl diphosphate farnesyl cistransferase, EC 2.5.1.-
   Isopentenyldiphosphate + Farnesyldiphosphate -> PPi + H+ + trans,trans,cis-Geranylgeranyl diphosphate  (cytosol_0)
   Genes: PSPTO_1538

Lipid A-core biosynthesis (E. coli K-12)
1. heptosyltransferase I (LPS core synthesis), EC 2.4.-.-
   kdo2-lipid a + 3 H+ + ADP-L-glycero-D-manno-heptose -> ADP + heptosyl-kdo2-lipidA  (cytosol_0)
   Genes: unknown gene
2. heptosyltransferase II (LPS core synthesis), EC 2.-.-.-
   ADP-L-glycero-D-manno-heptose + heptosyl-kdo2-lipidA <-> ADP + heptosyl-heptosyl-kdo2-lipidA  (cytosol_0)
   Genes: PSPTO_5003

sophoraflavanone G biosynthesis
1. dimethylallyl-diphosphate:leachianone-G 2''-dimethylallyltransferase, EC 2.5.1.71
   DMAPP + Leachianone G <-> PPi + H+ + Sophoraflavanone G  (cytosol_0)
   Genes: PSPTO_4943

gallate degradation II
1. rxn03050, EC 4.2.1.-, 4.2.1.83
   4-Carboxy-4-hydroxy-2-oxoadipate <-> H2O + 4-Carboxy-2-hydroxy-cis,cis-muconate  (cytosol_0)
   Genes: PSPTO_2944

D-galacturonate degradation II
1. D galacturonate NAD plus 1 oxidoreductase, EC 1.1.1.203
   H2O + NAD + D-Galacturonate <-> NADH + 2 H+ + D-Mucic acid  (cytosol_0)
   Genes: PSPTO_1053

formaldehyde oxidation II (glutathione-dependent)
1. S-(hydroxymethyl)glutathione:NADP+ oxidoreductase, EC 1.1.1.284
   NADP + S-(Hydroxymethyl)glutathione <-> NADPH + H+ + S-Formylglutathione  (cytosol_0)
   Genes: PSPTO_1558

4-hydroxyphenylacetate degradation
1. rxn03347, EC 4.2.1.-
   H2O + 2-Hydroxyhepta-2,4-dienedioate <-> 4-Hydroxy-2-ketopimelate  (cytosol_0)
   Genes: PSPTO_2944
2. rxn02882, EC 4.2.1.-, 4.2.1.163
   H2O + 2-Oxohept-3-enedioate <-> 4-Hydroxy-2-ketopimelate  (cytosol_0)
   Genes: PSPTO_2944

Selenocompound metabolism
1. Selenomethionine methanethiol-lyase (deaminating), EC 4.4.1.1, 4.4.1.11
   H2O + Selenomethionine <-> NH3 + 2-Oxobutyrate + Methaneselenol  (cytosol_0)
   Genes: PSPTO_5179
2. ATP:selenide, water phosphotransferase, EC 2.7.9.3
   H2O + ATP + Selenide <-> Phosphate + AMP + 2 H+ + Selenophosphate  (cytosol_0)
   Genes: PSPTO_0793

heterolactic fermentation
1. rxn11040, EC 1.1.1.343, 1.1.1.44
   NAD + 6-Phospho-D-gluconate <-> NADH + CO2 + D-Ribulose5-phosphate  (cytosol_0)
   Genes: PSPTO_3122

superpathway of phospholipid biosynthesis II (plants)
1. CTP:N-methylethanolamine-phosphate cytidylyltransferase, EC 2.7.7.57
   CTP + N-Methylethanolamine phosphate <-> PPi + CDP-N-methylethanolamine  (cytosol_0)
   Genes: PSPTO_1556

ATP biosynthesis
1. F1 ATPase, EC 3.6.3.14, 7.1.2.2
   ADP [cytosol_0] + Phosphate [cytosol_0] + 4 H+ [extracellular_0] <-> H2O [cytosol_0] + ATP [cytosol_0] + 3 H+ [cytosol_0]
   Genes: unknown gene and PSPTO_5601 and PSPTO_5600 and unknown gene and PSPTO_5598 and PSPTO_5606 and PSPTO_5602 and PSPTO_5599 and unknown gene

Stilbenoid, diarylheptanoid and gingerol biosynthesis
1. Malonyl-CoA:cinnamoyl-CoA malonyltransferase (cyclizing), EC 2.3.1.146
   3 H+ + 3 Malonyl-CoA + Cinnamoyl-CoA <-> 4 CoA + 4 CO2 + Pinosylvin  (cytosol_0)
   Genes: PSPTO_1140

Isoflavonoid biosynthesis
1. 2'-hydroxy-2,3-dihydrodaidzein:NADP+ 2-oxidoreductase, EC 1.3.1.51
   NADP + 2'-Hydroxydihydrodaidzein <-> NADPH + H+ + 2'-Hydroxydaidzein  (cytosol_0)
   Genes: PSPTO_4880

adenosylcobalamin biosynthesis II (aerobic)
1. S-adenosyl-L-methionine:uroporphyrinogen-III C-methyltransferase, EC 2.1.1.107
   S-Adenosyl-L-methionine + UroporphyrinogenIII <-> S-Adenosyl-homocysteine + H+ + Precorrin 1  (cytosol_0)
   Genes: PSPTO_3344 or PSPTO_2300
2. S-adenosyl-L-methionine:precorrin-1 C-methyltransferase, EC 2.1.1.107
   S-Adenosyl-L-methionine + Precorrin 1 <-> S-Adenosyl-homocysteine + Precorrin 2  (cytosol_0)
   Genes: PSPTO_3344 or PSPTO_2300

D-Alanine metabolism
1. alanine racemase, EC 5.1.1.1
   L-Alanine <-> D-Alanine  (cytosol_0)
   Genes: PSPTO_0103
2. D-AlanineD-Alanine ligase (ADP-forming), EC 6.3.2.4
   2 D-Alanine + ATP -> Ala-Ala + Phosphate + H+ + ADP  (cytosol_0)
   Genes: unknown gene

aerobic respiration I (cytochrome c)
1. dihydronicotinamide adenine dinucleotide coenzyme Q reductase, EC 1.6.5.2, 1.6.5.3, 1.6.5.9
   NADH + H+ + Ubiquinone-8 -> NAD + Ubiquinol-8  (cytosol_0)
   Genes: PSPTO_0917
2. fumarate reductase complex ie FRD involved in anaerobic respiration repressed in aerobic respiration, EC 1.3.5.1, 1.3.99.1
   Succinate + Ubiquinone-8 <-> Fumarate + Ubiquinol-8  (cytosol_0)
   Genes: PSPTO_2197 or (PSPTO_2196 and unknown genes and PSPTO_2195 and unknown genes or (PSPTO_2197 and PSPTO_2198)

L-methionine degradation II
1. L-methionine methanethiol-lyase, EC 4.4.1.11
   L-Methionine <-> MTTL + 2-Aminobut-2-enoate  (cytosol_0)
   Genes: PSPTO_5179

Synthesis and degradation of ketone bodies
1. S 3 hydroxy 3 methylglutaryl CoA acetoacetate lyase acetyl CoA forming, EC 4.1.3.4
   HMG-CoA <-> Acetyl-CoA + Acetoacetate  (cytosol_0)
   Genes: PSPTO_2742
2. succinyl CoA acetoacetate CoA transferase, EC 2.8.3.5
   Succinyl-CoA + Acetoacetate <-> Succinate + Acetoacetyl-CoA  (cytosol_0)
   Genes: PSPTO_3456 or PSPTO_3455

Toluene degradation
1. rxn03878, EC 4.2.1.-
   H2O + E-Phenylitaconyl-CoA <-> (Hydroxymethylphenyl)succinyl-CoA  (cytosol_0)
   Genes: PSPTO_2944
2. (3S)-3-Hydroxyacyl-CoA:NAD+ oxidoreductase, EC 1.1.1.35
   NAD + (Hydroxymethylphenyl)succinyl-CoA <-> NADH + H+ + Benzoylsuccinyl-CoA  (cytosol_0)
   Genes: PSPTO_3517

Metabolism of xenobiotics by cytochrome P450
1. Trichloroethanol:NAD+ oxidoreductase, EC 1.1.1.1
   NADH + H+ + Chloral hydrate <-> H2O + NAD + Trichloroethanol  (cytosol_0)
   Genes: PSPTO_2697 or PSPTO_2182 or PSPTO_2957 or PSPTO_4285 or PSPTO_1337

Glycosphingolipid biosynthesis - ganglio series
1. CMP N acetylneuraminate alpha N acetylneuraminyl 2 3 beta D galactoside alpha 2 8 N acetylneuraminyltransferase, EC 2.4.99.8
   CMP-N-acetylneuraminate + GM3 <-> CMP + H+ + GD3  (cytosol_0)
   Genes: PSPTO_0699

long-chain fatty acid activation
1. acyl coenzyme A ligase, EC 6.2.1.3
   ATP + CoA + ocdca -> PPi + AMP + H+ + strcoa  (cytosol_0)
   Genes: PSPTO_4685 or PSPTO_2991 or PSPTO_4097 or PSPTO_4098
2. acyl coenzyme A ligase, EC 6.2.1.3
   ATP + CoA + Myristic acid -> PPi + AMP + H+ + Myristoyl-CoA  (cytosol_0)
   Genes: PSPTO_4685 or PSPTO_2991 or PSPTO_4097 or PSPTO_4098

L-lysine biosynthesis V
1. rxn04658, EC 1.2.1.-
   NADPH + H+ + N2-Acetyl-L-aminoadipyl-delta-phosphate -> NADP + Phosphate + N2-Acetyl-L-aminoadipate semialdehyde  (cytosol_0)
   Genes: PSPTO_4103 or PSPTO_2176

Sesquiterpenoid and triterpenoid biosynthesis
1. 2E 6E farnesyl diphosphate lyase 3E 6E alpha farnesene forming, EC 4.2.3.46
   Farnesyldiphosphate <-> PPi + H+ + alpha-Farnesene  (cytosol_0)
   Genes: PSPTO_2043

superpathway of cytosolic glycolysis (plants), pyruvate dehydrogenase and TCA cycle
1. 2 Oxoglutarate dehydrogenase complex, EC 1.2.1.M9, 1.2.4.2, 1.8.1.4
   NAD + CoA + 2-Oxoglutarate <-> NADH + CO2 + Succinyl-CoA  (cytosol_0)
   Genes: PSPTO_2199 or PSPTO_2201 or PSPTO_2200 or PSPTO_2510

Drug metabolism - other enzymes
1. 5 fluorouridine monophosphate diphosphate phospho alpha D ribosyl transferase, EC 2.4.2.10
   PRPP + 5-FU <-> PPi + 5-Fluorouridine monophosphate  (cytosol_0)
   Genes: PSPTO_3811
2. 5'-deoxy-5-fluorocytidine aminohydrolase, EC 3.5.4.5
   H2O + H+ + 5'-Deoxy-5-fluorocytidine <-> NH3 + Doxifluridine  (cytosol_0)
   Genes: PSPTO_3733 or PSPTO_2453

Styrene degradation
1. AMID5, EC 3.5.1.4
   H2O + Acrylamide -> NH3 + Acrylate  (cytosol_0)
   Genes: PSPTO_0517 or PSPTO_1441

arsenic detoxification (mammals)
1. arsenite transporter via uniport
   Arsenite [cytosol_0] <-> Arsenite [extracellular_0]
   Genes: PSPTO_3798

C5-Branched dibasic acid metabolism
1. 3S citramalyl CoA hydro lyase itaconyl CoA forming, EC 4.2.1.56
   L-Citramalyl-CoA <-> H2O + Itaconyl-CoA  (cytosol_0)
   Genes: PSPTO_2179

L-cysteine degradation III
1. 3-mercaptopyruvate:cyanide sulfurtransferase, EC 2.8.1.2
   HCN + Mercaptopyruvate <-> Pyruvate + H+ + Thiocyanate  (cytosol_0)
   Genes: PSPTO_0494

superpathway of purine nucleotides de novo biosynthesis II
1. glycinamide ribonucleotide transformylase, EC 2.1.2.-
   ATP + Formate + GAR -> ADP + Phosphate + H+ + N-Formyl-GAR  (cytosol_0)
   Genes: PSPTO_1468

pentose phosphate pathway (oxidative branch) I
1. D glucose 6 phosphate NADP plus 1 oxidoreductase, EC 1.1.1.363, 1.1.1.49
   NADP + D-glucose-6-phosphate <-> NADPH + H+ + 6-phospho-D-glucono-1-5-lactone  (cytosol_0)
   Genes: PSPTO_3121 or PSPTO_1300

2'-deoxymugineic acid phytosiderophore biosynthesis
1. S adenosyl L methionine S adenosyl L methionine 3 amino 3 carboxypropyltransferase, EC 2.5.1.43
   3 S-Adenosyl-L-methionine <-> 4 H+ + 3 5-Methylthioadenosine + Nicotianamine  (cytosol_0)
   Genes: PSPTO_3902

superpathway of (Kdo)2-lipid A biosynthesis
1. D arabinose 5 phosphate aldose ketose isomerase, EC 5.3.1.13
   D-Ribulose5-phosphate -> D-Arabinose5-phosphate  (cytosol_0)
   Genes: unknown gene

L-isoleucine degradation I
1. S 3 methyl 2 oxopentanoate NAD plus 2 oxidoreductase CoA methylbutanoylating, EC 1.2.1.-, 1.2.1.25
   NAD + CoA + 3MOP -> CO2 + 2-Methylbutyryl-CoA + NADH  (cytosol_0)
   Genes: unknown gene